Lactobacillus johnsonii strain DPPM (Tjmoutinho/Lactobacillus): Geraniol degradation
Organism: Lactobacillus johnsonii
3 reactions and 2 genes.
The model file names no subsystems; reactions are grouped by the subsystem or pathway that their identifiers have in BiGG, VMH, KEGG or MetaCyc, so a group may be only a fragment of its pathway.

1. rxn07875 (rxn07875_c), EC 1.2.1.-, 1.2.1.86
   H2O + NAD + Geranial ⇌ NADH + 2 H+ + Geranic acid  (cytosol)
   Genes: 33959_._354_._peg_._1181 or 33959_._354_._peg_._1182

2. rxn07876 (rxn07876_c), EC 1.2.1.-
   H2O + NAD + (R)-(+)-Citronellal ⇌ NADH + 2 H+ + Citronellate  (cytosol)
   Genes: 33959_._354_._peg_._1181 or 33959_._354_._peg_._1182

3. rxn07885 (rxn07885_c), EC 1.2.1.-
   H2O + NAD + (S)-(-)-Citronellal ⇌ NADH + 2 H+ + Citronellate  (cytosol)
   Genes: 33959_._354_._peg_._1181 or 33959_._354_._peg_._1182

Genes: 33959_._354_._peg_._1181, 33959_._354_._peg_._1182